One subsystem of Path2Models BMID000000140340, a genome-scale metabolic model of Apple proliferation phytoplasma: 2 reactions.
The model assigns no subsystems; reactions are grouped by the KEGG pathway of their KEGG reaction, so a group may be only a fragment of its pathway. Arrows are two-way because the pipeline did not curate directions.

1. N6-(1,2-dicarboxyethyl)AMP AMP-lyase (fumarate-forming), EC 4.3.2.2
   AMP + fumarate(2-) ⇌ N(6)-(1,2-dicarboxylatoethyl)-AMP(4-)  (intracellular)
   KEGG R01083

2. IMP:L-aspartate ligase (GDP-forming), EC 6.3.4.4
   H(+) + IMP(2-) + L-aspartate(1-) + GTP ⇌ 2 H(+) + GDP(2-) + N(6)-(1,2-dicarboxylatoethyl)-AMP(4-) + phosphate  (intracellular)
   KEGG R01135

Subsystem: Alanine, aspartate and glutamate metabolism